consensus_com (YunliEricHsieh/IMIC): Reactions with no subsystem (part 128 of 162)
Organism: an organism or community that the file does not name
46886 reactions and 11786 genes.

36174. MNXR107242_c11
   MNXM5 + MNXM727276 + MNXM4498 → MNXM1 + MNXM738702 + MNXM443  (cytosol_11)
   Genes: HRD57_02805

36175. MNXR190426_c11
   MNXM1 + MNXM8 + MNXM727276 + MNXM263 → MNXM10 + MNXM13 + MNXM1104451  (cytosol_11)
   Genes: HRD57_06430 or HRD57_06435

36176. MNXR191290_c11_r
   MNXM1 + MNXM10 + MNXM1107898 → MNXM8 + MNXM90126  (cytosol_11)
   Genes: HRD57_10735 or HRD57_10005

36177. MNXR100878_c11
   MNXM8 + MNXM741109 → MNXM1 + MNXM10 + MNXM1602  (cytosol_11)
   Genes: HRD57_00415

36178. MNXR101439_c11_r
   MNXM1 + MNXM10 + MNXM46 → MNXM8 + MNXM1107192  (cytosol_11)
   Genes: HRD57_01835 or HRD57_07270 or HRD57_00195 or HRD57_09475

36179. MNXR101446_c11
   MNXM8 + MNXM1107192 → MNXM10 + MNXM23 + MNXM13  (cytosol_11)
   Genes: HRD57_10510

36180. MNXR191291_c11_r
   MNXM1 + MNXM10 + MNXM1107898 → MNXM8 + MNXM1104463  (cytosol_11)

36181. MNXR191291_c11
   MNXM8 + MNXM1104463 → MNXM1 + MNXM10 + MNXM1107898  (cytosol_11)

36182. MNXR100097_c11_r
   MNXM1 + MNXM10 + MNXM729383 → MNXM8 + 2 MNXM490899  (cytosol_11)
   Genes: HRD57_08155

36183. MNXR146396_c11
   2 MNXM490899 + MNXM732925 → MNXM1 + MNXM726339 + MNXM738068 + MNXM729383  (cytosol_11)

36184. MNXR145174_c11
   MNXM1 + MNXM738702 + MNXM1103802 → MNXM5 + MNXM162788  (cytosol_11)
   Genes: HRD57_08280

36185. MNXR94991_c11
   H2O + MNXM5 + MNXM422 → 2 MNXM1 + MNXM738702 + MNXM192  (cytosol_11)
   Genes: HRD57_09705

36186. MNXR145221_c11
   2 MNXM1 + 2 MNXM738702 + MNXM1104235 → 2 MNXM5 + MNXM727276 + MNXM1105057  (cytosol_11)
   Genes: HRD57_08745

36187. MNXR188389_c11
   MNXM1103718 + MNXM1105057 → MNXM1 + MNXM1102191 + MNXM738283  (cytosol_11)
   Genes: HRD57_11370

36188. MNXR190870_c11_r
   MNXM40333 + MNXM1102191 → MNXM3 + MNXM1103302  (cytosol_11)
   Genes: HRD57_08630

36189. MNXR154159_c11
   MNXM3 + MNXM112 → MNXM1 + MNXM40333 + MNXM1103987  (cytosol_11)
   Genes: HRD57_09065

36190. MNXR189145_c11
   MNXM1103987 → MNXM1107945  (cytosol_11)
   Genes: HRD57_12690 and HRD57_12695

36191. MNXR145948_c11
   MNXM3 + MNXM1107945 → MNXM1 + MNXM40333 + MNXM1103932  (cytosol_11)
   Genes: HRD57_03215 or HRD57_12700 or HRD57_04645

36192. MNXR107385_c11
   MNXM1 + MNXM738702 + MNXM953 → MNXM5 + MNXM727276 + MNXM2283  (cytosol_11)
   Genes: HRD57_02805

36193. MNXR107385_c11_r
   MNXM5 + MNXM727276 + MNXM2283 → MNXM1 + MNXM738702 + MNXM953  (cytosol_11)
   Genes: HRD57_02805

36194. MNXR107393_c11
   MNXM1 + MNXM738702 + MNXM735438 + MNXM835 → H2O + MNXM5 + MNXM2682  (cytosol_11)
   Genes: HRD57_13080

36195. MNXR107366_c11
   MNXM5 + MNXM727276 + MNXM858 → MNXM1 + MNXM738702 + MNXM406  (cytosol_11)
   Genes: HRD57_02805

36196. MNXR145409_c11
   MNXM1 + MNXM738702 + MNXM310 → MNXM5 + MNXM732880  (cytosol_11)
   Genes: HRD57_03495 or HRD57_07490 or HRD57_12260 or HRD57_13005

36197. MNXR107551_c11
   MNXM5 + MNXM727276 + MNXM1107985 → MNXM1 + MNXM738702 + MNXM987  (cytosol_11)
   Genes: HRD57_02805

36198. MNXR147613_c11
   MNXM1 + MNXM73 + MNXM735704 → MNXM23 + MNXM729018  (cytosol_11)
   Genes: HRD57_03220

36199. MNXR191256_c11_r
   MNXM23 + MNXM732376 → MNXM1105058 + MNXM1105732  (cytosol_11)

36200. MNXR154652_c11_r
   MNXM1105732 + MNXM142 → H2O + MNXM1092536  (cytosol_11)
   Genes: HRD57_02725

36201. MNXR154652_c11
   H2O + MNXM1092536 → MNXM1105732 + MNXM142  (cytosol_11)
   Genes: HRD57_02725

36202. MNXR154654_c11_r
   MNXM1105732 + MNXM29 → H2O + MNXM1092540  (cytosol_11)
   Genes: HRD57_02725

36203. MNXR154654_c11
   H2O + MNXM1092540 → MNXM1105732 + MNXM29  (cytosol_11)
   Genes: HRD57_02725

36204. MNXR137143_c11_r
   MNXM741173 + MNXM1105732 → H2O + MNXM8263  (cytosol_11)
   Genes: HRD57_02725

36205. MNXR137143_c11
   H2O + MNXM8263 → MNXM741173 + MNXM1105732  (cytosol_11)
   Genes: HRD57_02725

36206. MNXR154656_c11_r
   MNXM1105732 + MNXM1107769 → H2O + MNXM1092538  (cytosol_11)
   Genes: HRD57_02725

36207. MNXR154656_c11
   H2O + MNXM1092538 → MNXM1105732 + MNXM1107769  (cytosol_11)
   Genes: HRD57_02725

36208. MNXR96341_c11_r
   2 MNXM1 + MNXM1105732 + MNXM304 → MNXM738068 + MNXM1020  (cytosol_11)

36209. MNXR144570_c11
   2 MNXM1102072 + MNXM1020 + MNXM1107418 → 2 MNXM1103313 + 2 MNXM738804 + MNXM304  (cytosol_11)

36210. MNXR152703_c11
   H2O + MNXM1103313 → MNXM168 + MNXM736134  (cytosol_11)
   Genes: HRD57_01590

36211. MNXR146171_c11_r
   MNXM168 + MNXM1108138 → MNXM9 + MNXM625  (cytosol_11)
   Genes: HRD57_00805 or HRD57_00810

36212. MNXR97079_c11
   MNXM3 + MNXM625 → MNXM1 + MNXM40333 + MNXM432  (cytosol_11)
   Genes: HRD57_08310 or HRD57_01895

36213. MNXR146814_c11
   MNXM1 + MNXM738702 + MNXM728262 → MNXM5 + MNXM528  (cytosol_11)
   Genes: HRD57_11175

36214. MNXR152945_c11
   H2O + MNXM5 + MNXM473 → MNXM1 + MNXM738702 + MNXM737266  (cytosol_11)
   Genes: HRD57_09705

36215. MNXR97076_c11
   H2O + MNXM1 + MNXM625 → MNXM729302 + MNXM935  (cytosol_11)

36216. MNXR188147_c11
   MNXM3 + MNXM729302 + MNXM1104385 → 3 MNXM1 + MNXM11 + MNXM728294 + MNXM1101285  (cytosol_11)
   Genes: HRD57_00750

36217. MNXR107828_c11
   H2O + MNXM1 + MNXM728946 → MNXM729302 + MNXM1762  (cytosol_11)
   Genes: HRD57_09255

36218. MNXR108009_c11
   2 H2O + MNXM3 + MNXM1762 → 2 MNXM1 + MNXM40333 + MNXM9 + MNXM1760  (cytosol_11)
   Genes: HRD57_09505 and HRD57_09510

36219. MNXR107872_c11
   MNXM1 + MNXM738702 + MNXM1103496 → MNXM5 + MNXM716  (cytosol_11)
   Genes: HRD57_09705

36220. MNXR147597_c11
   MNXM5 + MNXM1118 → MNXM1 + MNXM738702 + MNXM732881  (cytosol_11)
   Genes: HRD57_03495 or HRD57_12260 or HRD57_13005

36221. MNXR108502_c11
   MNXM1 + MNXM1104266 + MNXM733969 → MNXM26 + MNXM725881  (cytosol_11)
   Genes: HRD57_09705

36222. MNXR152866_c11_r
   MNXM1 + MNXM26 + MNXM732926 → MNXM1094289 + MNXM418  (cytosol_11)
   Genes: HRD57_01960

36223. MNXR152864_c11
   MNXM1094289 + MNXM418 → MNXM26 + MNXM732925  (cytosol_11)
   Genes: HRD57_01960

36224. MNXR134353_c11_r
   MNXM1 + MNXM26 + MNXM729663 → MNXM738068 + MNXM739517  (cytosol_11)
   Genes: HRD57_01980

36225. MNXR138195_c11
   MNXM738068 → MNXM1105732 + MNXM1107418  (cytosol_11)
   Genes: HRD57_03645

36226. MNXR138195_c11_r
   MNXM1105732 + MNXM1107418 → MNXM738068  (cytosol_11)
   Genes: HRD57_03645

36227. MNXR152930_c11
   MNXM738068 + MNXM739518 → MNXM1 + MNXM26 + MNXM319  (cytosol_11)
   Genes: HRD57_01980

36228. MNXR108580_c11
   MNXM1 + MNXM1104266 + MNXM1101251 → MNXM26 + MNXM3159  (cytosol_11)
   Genes: HRD57_09705

36229. MNXR108502_c11_r
   MNXM26 + MNXM725881 → MNXM1 + MNXM1104266 + MNXM733969  (cytosol_11)
   Genes: HRD57_09705

36230. MNXR189782_c11
   MNXM1104266 + MNXM1277 → MNXM727276 + MNXM730605  (cytosol_11)
   Genes: HRD57_06435

36231. MNXR188589_c11
   MNXM8 + MNXM1103447 + MNXM727276 → MNXM10 + MNXM13 + MNXM1105985  (cytosol_11)

36232. MNXR144972_c11_r
   MNXM1 + MNXM10 + MNXM20 + MNXM729302 → H2O + MNXM8 + MNXM741173  (cytosol_11)
   Genes: HRD57_03140

36233. MNXR100277_c11
   MNXM3 + MNXM741173 → MNXM40333 + MNXM1280  (cytosol_11)
   Genes: HRD57_12265 or HRD57_13000

36234. MNXR146314_c11
   MNXM40333 + MNXM741334 → H2O + MNXM729076 + MNXM735047  (cytosol_11)
   Genes: HRD57_05075 or HRD57_08820 or (HRD57_04265 and HRD57_04270)

36235. MNXR101940_c11
   MNXM3 + MNXM735047 → MNXM40333 + MNXM286  (cytosol_11)
   Genes: HRD57_12125

36236. MNXR95454_c11
   MNXM286 + MNXM432 → 2 MNXM735047  (cytosol_11)
   Genes: HRD57_00980

36237. MNXR95454_c11_r
   2 MNXM735047 → MNXM286 + MNXM432  (cytosol_11)
   Genes: HRD57_00980

36238. MNXR101884_c11
   MNXM8 + MNXM286 → MNXM1 + MNXM5 + MNXM735047  (cytosol_11)
   Genes: HRD57_02445

36239. MNXR108581_c11
   MNXM1 + MNXM3 + MNXM1137660 → MNXM40333 + MNXM4296  (cytosol_11)
   Genes: HRD57_11220

36240. MNXR191159_c11
   MNXM40333 + MNXM1108073 → MNXM3 + MNXM727604  (cytosol_11)

36241. MNXR190109_c11
   MNXM3 + MNXM1105935 → MNXM1 + MNXM40333 + MNXM1105999  (cytosol_11)

36242. MNXR152761_c11
   MNXM1105999 → MNXM729920  (cytosol_11)

36243. MNXR146658_c11
   MNXM1101474 + MNXM729920 → MNXM11 + MNXM1104529  (cytosol_11)
   Genes: HRD57_12120

36244. MNXR151539_c11
   MNXM1104529 → MNXM1101258  (cytosol_11)
   Genes: HRD57_06450

36245. MNXR152324_c11
   H2O + MNXM1101258 → MNXM1105881 + MNXM1102128  (cytosol_11)
   Genes: HRD57_06450

36246. MNXR151860_c11_r
   MNXM1102128 + MNXM739669 → MNXM1104529 + MNXM732762  (cytosol_11)
   Genes: HRD57_02820

36247. MNXR151860_c11
   MNXM1104529 + MNXM732762 → MNXM1102128 + MNXM739669  (cytosol_11)
   Genes: HRD57_02820

36248. MNXR146661_c11_r
   MNXM1102128 + MNXM728115 → MNXM1104529 + MNXM732171  (cytosol_11)
   Genes: HRD57_02820

36249. MNXR146661_c11
   MNXM1104529 + MNXM732171 → MNXM1102128 + MNXM728115  (cytosol_11)
   Genes: HRD57_02820

36250. MNXR146649_c11
   MNXM1 + MNXM1104529 + MNXM728567 → MNXM740696 + MNXM1107761  (cytosol_11)
   Genes: HRD57_08290 and HRD57_01135

36251. MNXR135716_c11
   MNXM3 + MNXM740696 + MNXM83847 → 2 MNXM1 + MNXM11 + MNXM728294 + MNXM1469  (cytosol_11)
   Genes: HRD57_08290 and HRD57_01135

36252. MNXR135826_c11
   2 MNXM1 + MNXM66 + MNXM1469 → MNXM740696 + MNXM91053  (cytosol_11)
   Genes: HRD57_08290 and HRD57_01135

36253. MNXR135721_c11
   MNXM3 + MNXM740696 + MNXM1043 → MNXM1 + MNXM11 + MNXM728294 + MNXM728618  (cytosol_11)
   Genes: HRD57_08290 and HRD57_01135

36254. MNXR109645_c11
   MNXM1 + MNXM1104266 + MNXM728199 → MNXM26 + MNXM1104673  (cytosol_11)
   Genes: HRD57_09705

36255. MNXR109645_c11_r
   MNXM26 + MNXM1104673 → MNXM1 + MNXM1104266 + MNXM728199  (cytosol_11)
   Genes: HRD57_09705

36256. MNXR190501_c11
   MNXM1104266 + MNXM1093479 → MNXM727276 + MNXM1104685  (cytosol_11)
   Genes: HRD57_09705 or HRD57_09020

36257. MNXR188798_c11
   MNXM1 + MNXM738702 + MNXM1104685 → MNXM5 + MNXM4928  (cytosol_11)
   Genes: HRD57_08280

36258. MNXR188798_c11_r
   MNXM5 + MNXM4928 → MNXM1 + MNXM738702 + MNXM1104685  (cytosol_11)
   Genes: HRD57_08280

36259. MNXR190501_c11_r
   MNXM727276 + MNXM1104685 → MNXM1104266 + MNXM1093479  (cytosol_11)
   Genes: HRD57_09705 or HRD57_09020

36260. MNXR190505_c11
   MNXM1104266 + MNXM1104283 → MNXM727276 + MNXM1104713  (cytosol_11)
   Genes: HRD57_09705 or HRD57_09020

36261. MNXR190505_c11_r
   MNXM727276 + MNXM1104713 → MNXM1104266 + MNXM1104283  (cytosol_11)
   Genes: HRD57_09705 or HRD57_09020

36262. MNXR190103_c11
   MNXM1104266 + MNXM1092836 → MNXM727276 + MNXM1104695  (cytosol_11)
   Genes: HRD57_09705 or HRD57_09020

36263. MNXR188800_c11
   MNXM1 + MNXM738702 + MNXM1104695 → MNXM5 + MNXM4926  (cytosol_11)
   Genes: HRD57_08280

36264. MNXR188800_c11_r
   MNXM5 + MNXM4926 → MNXM1 + MNXM738702 + MNXM1104695  (cytosol_11)
   Genes: HRD57_08280

36265. MNXR190103_c11_r
   MNXM727276 + MNXM1104695 → MNXM1104266 + MNXM1092836  (cytosol_11)
   Genes: HRD57_09705 or HRD57_09020

36266. MNXR190498_c11
   MNXM1104266 + MNXM1103616 → MNXM727276 + MNXM1093448  (cytosol_11)
   Genes: HRD57_09705 or HRD57_09020

36267. MNXR188806_c11
   MNXM1 + MNXM738702 + MNXM1093448 → MNXM5 + MNXM4930  (cytosol_11)
   Genes: HRD57_08280

36268. MNXR188806_c11_r
   MNXM5 + MNXM4930 → MNXM1 + MNXM738702 + MNXM1093448  (cytosol_11)
   Genes: HRD57_08280

36269. MNXR190498_c11_r
   MNXM727276 + MNXM1093448 → MNXM1104266 + MNXM1103616  (cytosol_11)
   Genes: HRD57_09705 or HRD57_09020

36270. MNXR145335_c11
   MNXM1104266 + MNXM729261 → MNXM727276 + MNXM1105946  (cytosol_11)
   Genes: HRD57_09705 or HRD57_09020

36271. MNXR145335_c11_r
   MNXM727276 + MNXM1105946 → MNXM1104266 + MNXM729261  (cytosol_11)
   Genes: HRD57_09705 or HRD57_09020

36272. MNXR190503_c11
   MNXM1104266 + MNXM1104435 → MNXM727276 + MNXM1103776  (cytosol_11)
   Genes: HRD57_09705 or HRD57_09020

36273. MNXR188802_c11
   MNXM1 + MNXM738702 + MNXM1103776 → MNXM5 + MNXM162724  (cytosol_11)
   Genes: HRD57_08280

36274. MNXR188802_c11_r
   MNXM5 + MNXM162724 → MNXM1 + MNXM738702 + MNXM1103776  (cytosol_11)
   Genes: HRD57_08280

36275. MNXR190503_c11_r
   MNXM727276 + MNXM1103776 → MNXM1104266 + MNXM1104435  (cytosol_11)
   Genes: HRD57_09705 or HRD57_09020

36276. MNXR111474_c11
   MNXM1104266 + MNXM738499 → MNXM727276 + MNXM731117  (cytosol_11)
   Genes: HRD57_09705 or HRD57_09020

36277. MNXR145929_c11
   MNXM727276 + MNXM730606 → MNXM1104266 + MNXM1277  (cytosol_11)
   Genes: HRD57_06435

36278. MNXR111478_c11
   MNXM1104266 + MNXM738494 → MNXM727276 + MNXM731112  (cytosol_11)
   Genes: HRD57_09705 or HRD57_09020

36279. MNXR153111_c11
   MNXM8 + MNXM727276 + MNXM1017 → MNXM1 + MNXM10 + MNXM1104300  (cytosol_11)
   Genes: HRD57_09180

36280. MNXR153111_c11_r
   MNXM1 + MNXM10 + MNXM1104300 → MNXM8 + MNXM727276 + MNXM1017  (cytosol_11)
   Genes: HRD57_09180

36281. MNXR95755_c11
   H2O + MNXM8 + MNXM1017 → 2 MNXM1 + MNXM10 + MNXM458  (cytosol_11)
   Genes: HRD57_09705

36282. MNXR189677_c11_r
   MNXM1 + MNXM10 + MNXM1102164 → MNXM8 + MNXM1105941  (cytosol_11)
   Genes: HRD57_04625

36283. MNXR191290_c11
   MNXM8 + MNXM90126 → MNXM1 + MNXM10 + MNXM1107898  (cytosol_11)
   Genes: HRD57_10735 or HRD57_10005

36284. MNXR105209_c11_r
   2 MNXM1 + MNXM10 + MNXM164 → H2O + MNXM8 + MNXM577  (cytosol_11)
   Genes: HRD57_09705

36285. MNXR105209_c11
   H2O + MNXM8 + MNXM577 → 2 MNXM1 + MNXM10 + MNXM164  (cytosol_11)
   Genes: HRD57_09705

36286. MNXR96365_c11_r
   2 MNXM1 + MNXM10 + MNXM217 → H2O + MNXM8 + MNXM371  (cytosol_11)
   Genes: HRD57_09705

36287. MNXR96365_c11
   H2O + MNXM8 + MNXM371 → 2 MNXM1 + MNXM10 + MNXM217  (cytosol_11)
   Genes: HRD57_09705

36288. MNXR107157_c11_r
   MNXM1 + MNXM10 + MNXM461 → MNXM8 + MNXM740330  (cytosol_11)
   Genes: HRD57_03495 or HRD57_12260 or HRD57_13005

36289. MNXR107157_c11
   MNXM8 + MNXM740330 → MNXM1 + MNXM10 + MNXM461  (cytosol_11)
   Genes: HRD57_03495 or HRD57_12260 or HRD57_13005

36290. MNXR97842_c11_r
   2 MNXM1 + MNXM10 + MNXM1407 → H2O + MNXM8 + MNXM258  (cytosol_11)
   Genes: HRD57_07825

36291. MNXR97842_c11
   H2O + MNXM8 + MNXM258 → 2 MNXM1 + MNXM10 + MNXM1407  (cytosol_11)
   Genes: HRD57_07825

36292. MNXR146215_c11_r
   2 MNXM1 + MNXM10 + MNXM1107683 → H2O + MNXM8 + MNXM1105990  (cytosol_11)
   Genes: HRD57_09705

36293. MNXR146215_c11
   H2O + MNXM8 + MNXM1105990 → 2 MNXM1 + MNXM10 + MNXM1107683  (cytosol_11)
   Genes: HRD57_09705

36294. MNXR152942_c11_r
   MNXM1 + MNXM10 + MNXM310 → MNXM8 + MNXM732881  (cytosol_11)
   Genes: HRD57_03495 or HRD57_12260 or HRD57_13005

36295. MNXR152942_c11
   MNXM8 + MNXM732881 → MNXM1 + MNXM10 + MNXM310  (cytosol_11)
   Genes: HRD57_03495 or HRD57_12260 or HRD57_13005

36296. MNXR152947_c11_r
   MNXM1 + MNXM10 + MNXM737266 → H2O + MNXM8 + MNXM473  (cytosol_11)
   Genes: HRD57_09705

36297. MNXR152947_c11
   H2O + MNXM8 + MNXM473 → MNXM1 + MNXM10 + MNXM737266  (cytosol_11)
   Genes: HRD57_09705

36298. MNXR105348_c11_r
   2 MNXM1 + MNXM10 + MNXM850 → H2O + MNXM8 + MNXM4270  (cytosol_11)
   Genes: HRD57_09705

36299. MNXR105348_c11
   H2O + MNXM8 + MNXM4270 → 2 MNXM1 + MNXM10 + MNXM850  (cytosol_11)
   Genes: HRD57_09705

36300. MNXR95744_c11_r
   2 MNXM1 + MNXM10 + MNXM383 → H2O + MNXM8 + MNXM518  (cytosol_11)
   Genes: HRD57_09705

36301. MNXR95744_c11
   H2O + MNXM8 + MNXM518 → 2 MNXM1 + MNXM10 + MNXM383  (cytosol_11)
   Genes: HRD57_09705

36302. MNXR95004_c11_r
   2 MNXM1 + MNXM10 + MNXM735208 → H2O + MNXM8 + MNXM479  (cytosol_11)
   Genes: HRD57_09705

36303. MNXR95004_c11
   H2O + MNXM8 + MNXM479 → 2 MNXM1 + MNXM10 + MNXM735208  (cytosol_11)
   Genes: HRD57_09705

36304. MNXR151464_c11_r
   2 MNXM1 + MNXM10 + MNXM730246 → H2O + MNXM8 + MNXM726701  (cytosol_11)
   Genes: HRD57_09705

36305. MNXR151464_c11
   H2O + MNXM8 + MNXM726701 → 2 MNXM1 + MNXM10 + MNXM730246  (cytosol_11)
   Genes: HRD57_09705

36306. MNXR107839_c11_r
   2 MNXM1 + MNXM10 + MNXM2422 → H2O + MNXM8 + MNXM2716  (cytosol_11)
   Genes: HRD57_09705

36307. MNXR107839_c11
   H2O + MNXM8 + MNXM2716 → 2 MNXM1 + MNXM10 + MNXM2422  (cytosol_11)
   Genes: HRD57_09705

36308. MNXR107840_c11_r
   2 MNXM1 + MNXM10 + MNXM730078 → H2O + MNXM8 + MNXM1593  (cytosol_11)
   Genes: HRD57_09705

36309. MNXR107840_c11
   H2O + MNXM8 + MNXM1593 → 2 MNXM1 + MNXM10 + MNXM730078  (cytosol_11)
   Genes: HRD57_09705

36310. MNXR101419_c11_r
   MNXM1 + MNXM10 + MNXM1214 → MNXM8 + MNXM739426  (cytosol_11)
   Genes: HRD57_12910

36311. MNXR101419_c11
   MNXM8 + MNXM739426 → MNXM1 + MNXM10 + MNXM1214  (cytosol_11)
   Genes: HRD57_12910

36312. MNXR100083_c11_r
   2 MNXM1 + MNXM10 + MNXM1312 → H2O + MNXM8 + MNXM1895  (cytosol_11)
   Genes: HRD57_09705

36313. MNXR100083_c11
   H2O + MNXM8 + MNXM1895 → 2 MNXM1 + MNXM10 + MNXM1312  (cytosol_11)
   Genes: HRD57_09705

36314. MNXR104876_c11_r
   2 MNXM1 + MNXM10 + MNXM738927 → H2O + MNXM8 + MNXM940  (cytosol_11)
   Genes: HRD57_09705

36315. MNXR145755_c11
   H2O + MNXM8 → 2 MNXM1 + MNXM728294 + MNXM355  (cytosol_11)
   Genes: HRD57_07875

36316. MNXR110400_c11
   MNXM1 + MNXM738702 + MNXM735438 + MNXM1523 → H2O + MNXM5 + MNXM9842  (cytosol_11)
   Genes: HRD57_13080

36317. MNXR107662_c11
   MNXM5 + MNXM1686 → MNXM1 + MNXM738702 + MNXM518  (cytosol_11)
   Genes: HRD57_00820 or HRD57_09180

36318. MNXR146530_c11
   MNXM1 + MNXM738702 + MNXM729079 → MNXM5 + MNXM741334  (cytosol_11)
   Genes: HRD57_11115

36319. MNXR95016_c11
   H2O + MNXM5 + MNXM479 → 2 MNXM1 + MNXM738702 + MNXM735208  (cytosol_11)
   Genes: HRD57_09705

36320. MNXR145327_c11
   MNXM1 + MNXM731940 + MNXM727677 → MNXM13 + MNXM727386 + MNXM740696  (cytosol_11)
   Genes: HRD57_08280 or HRD57_08295

36321. MNXR152672_c11_r
   MNXM1 + MNXM738702 + MNXM727386 → MNXM5 + MNXM728726  (cytosol_11)
   Genes: HRD57_08280

36322. MNXR107706_c11
   H2O + MNXM5 + MNXM529 → MNXM1 + MNXM738702 + MNXM729302 + MNXM1873  (cytosol_11)
   Genes: HRD57_10540

36323. MNXR108820_c11
   MNXM1873 → H2O + MNXM1 + MNXM480  (cytosol_11)

36324. MNXR149087_c11
   MNXM1 + MNXM738702 + MNXM728724 → MNXM5 + MNXM728548  (cytosol_11)
   Genes: HRD57_08280 or HRD57_05460

36325. MNXR94839_c11
   H2O + MNXM5 + MNXM1401 → 2 MNXM1 + MNXM738702 + MNXM645  (cytosol_11)
   Genes: HRD57_09705

36326. MNXR149069_c11
   MNXM1 + MNXM738702 + MNXM728591 → MNXM5 + MNXM728540  (cytosol_11)
   Genes: HRD57_08280 or HRD57_05460

36327. MNXR148251_c11
   MNXM5 + MNXM169484 → MNXM1 + MNXM738702 + MNXM732894  (cytosol_11)
   Genes: HRD57_12260 or HRD57_13005

36328. MNXR148728_c11
   MNXM1 + MNXM738702 + MNXM728706 → MNXM5 + MNXM728734  (cytosol_11)
   Genes: HRD57_05460

36329. MNXR94841_c11
   H2O + MNXM5 + MNXM1633 → 2 MNXM1 + MNXM738702 + MNXM3473  (cytosol_11)
   Genes: HRD57_09705

36330. MNXR149094_c11
   MNXM1 + MNXM738702 + MNXM728711 → MNXM5 + MNXM728536  (cytosol_11)
   Genes: HRD57_08280 or HRD57_05460

36331. MNXR105380_c11
   H2O + MNXM5 + MNXM4183 → 2 MNXM1 + MNXM738702 + MNXM3287  (cytosol_11)
   Genes: HRD57_09705

36332. MNXR148949_c11
   MNXM1 + MNXM738702 + MNXM728708 → MNXM5 + MNXM726235  (cytosol_11)
   Genes: HRD57_08280 or HRD57_05460

36333. MNXR94929_c11
   H2O + MNXM5 + MNXM730543 → 2 MNXM1 + MNXM738702 + MNXM730643  (cytosol_11)
   Genes: HRD57_09705

36334. MNXR149077_c11
   MNXM1 + MNXM738702 + MNXM733433 → MNXM5 + MNXM728618  (cytosol_11)
   Genes: HRD57_08280 or HRD57_05460

36335. MNXR109317_c11
   H2O + MNXM5 + MNXM831 → 2 MNXM1 + MNXM738702 + MNXM2800  (cytosol_11)
   Genes: HRD57_09705 or HRD57_12880

36336. MNXR149059_c11
   MNXM1 + MNXM738702 + MNXM728716 → MNXM5 + MNXM728621  (cytosol_11)
   Genes: HRD57_08280 or HRD57_05460

36337. MNXR109407_c11
   MNXM5 + MNXM1994 → MNXM1 + MNXM738702 + MNXM831  (cytosol_11)
   Genes: HRD57_00820 or HRD57_09180

36338. MNXR96986_c11
   MNXM1 + MNXM124865 + MNXM737787 → H2O + MNXM738068  (cytosol_11)
   Genes: HRD57_01975

36339. MNXR188694_c11
   MNXM738068 + MNXM1103718 + MNXM735771 → MNXM1 + MNXM9 + MNXM1102191 + MNXM730898  (cytosol_11)
   Genes: HRD57_08030 or HRD57_08025

36340. MNXR99642_c11
   MNXM1 + MNXM5 + 2 MNXM169 → MNXM738702 + 2 MNXM178  (cytosol_11)
   Genes: HRD57_09020

36341. MNXR134428_c11
   MNXM738702 + MNXM4027 → MNXM5 + MNXM9 + MNXM1453  (cytosol_11)
   Genes: HRD57_12995

36342. MNXR109459_c11
   H2O + MNXM5 + MNXM4077 → 2 MNXM1 + MNXM738702 + MNXM3331  (cytosol_11)
   Genes: HRD57_09705

36343. MNXR147292_c11
   MNXM1 + MNXM738702 + MNXM162559 → MNXM5 + MNXM729096  (cytosol_11)
   Genes: HRD57_05460

36344. MNXR109745_c11
   H2O + MNXM5 + MNXM6361 → 2 MNXM1 + MNXM738702 + MNXM6362  (cytosol_11)
   Genes: HRD57_09705

36345. MNXR147928_c11
   H2O + MNXM1 + MNXM726964 → MNXM23 + MNXM729302 + MNXM96537  (cytosol_11)
   Genes: HRD57_01980 or HRD57_09005

36346. MNXR154210_c11_r
   MNXM23 + MNXM148281 → MNXM1103847 + MNXM256  (cytosol_11)

36347. MNXR154210_c11
   MNXM1103847 + MNXM256 → MNXM23 + MNXM148281  (cytosol_11)

36348. MNXR154211_c11
   MNXM148281 + MNXM1024 → MNXM256 + MNXM730606  (cytosol_11)
   Genes: HRD57_06440 and HRD57_06445

36349. MNXR154211_c11_r
   MNXM256 + MNXM730606 → MNXM148281 + MNXM1024  (cytosol_11)
   Genes: HRD57_06440 and HRD57_06445

36350. MNXR95698_c11_r
   MNXM741173 + MNXM23 → MNXM20 + MNXM1105732  (cytosol_11)
   Genes: HRD57_06535

36351. MNXR134413_c11_r
   MNXM1105732 + MNXM12354 → H2O + MNXM163857  (cytosol_11)
   Genes: HRD57_00180

36352. MNXR134413_c11
   H2O + MNXM163857 → MNXM1105732 + MNXM12354  (cytosol_11)
   Genes: HRD57_00180

36353. MNXR148082_c11
   MNXM20 + MNXM733010 → MNXM741173 + MNXM894  (cytosol_11)

36354. MNXR145080_c11
   MNXM3 + MNXM741173 + MNXM90886 → MNXM11 + MNXM728294 + MNXM731032  (cytosol_11)
   Genes: HRD57_13035

36355. MNXR95852_c11
   MNXM741173 + MNXM1456 → MNXM20 + MNXM1482  (cytosol_11)

36356. MNXR100642_c11
   H2O + MNXM1482 → MNXM9 + MNXM1281  (cytosol_11)
   Genes: HRD57_10700

36357. MNXR145639_c11
   MNXM9 + MNXM1104130 → MNXM1093344 + MNXM1106065  (cytosol_11)

36358. MNXR188425_c11
   H2O + MNXM1093344 → MNXM1137670 + MNXM1104039  (cytosol_11)
   Genes: HRD57_04795

36359. MNXR188423_c11
   H2O + MNXM1104039 → MNXM1137670 + MNXM1104617  (cytosol_11)
   Genes: HRD57_04795

36360. MNXR188421_c11
   H2O + MNXM1104617 → MNXM1137670 + MNXM1104527  (cytosol_11)
   Genes: HRD57_04795

36361. MNXR183534_c11
   H2O + MNXM1104527 → MNXM1137670 + MNXM1106000  (cytosol_11)
   Genes: HRD57_04795

36362. MNXR184967_c11
   H2O + MNXM1106000 → 2 MNXM1137670  (cytosol_11)
   Genes: HRD57_04795

36363. MNXR192036_c11_r
   MNXM1 + MNXM738702 + MNXM1137670 → MNXM5 + MNXM736685  (cytosol_11)
   Genes: HRD57_03495 or HRD57_12260 or HRD57_13005

36364. MNXR109746_c11
   H2O + MNXM5 + MNXM4040 → 2 MNXM1 + MNXM738702 + MNXM4661  (cytosol_11)
   Genes: HRD57_09705

36365. MNXR148215_c11
   H2O + MNXM1 + MNXM726955 → MNXM23 + MNXM729302 + MNXM161585  (cytosol_11)
   Genes: HRD57_01980 or HRD57_09005

36366. MNXR146938_c11_r
   MNXM23 + MNXM69 → MNXM894  (cytosol_11)
   Genes: HRD57_02975 and HRD57_02990

36367. MNXR146938_c11
   MNXM894 → MNXM23 + MNXM69  (cytosol_11)
   Genes: HRD57_02975 and HRD57_02990

36368. MNXR105217_c11_r
   MNXM23 + MNXM199 → MNXM732866 + MNXM1105732  (cytosol_11)
   Genes: HRD57_00855

36369. MNXR96230_c11_r
   MNXM732866 + MNXM741173 → MNXM20 + MNXM199  (cytosol_11)
   Genes: HRD57_01830

36370. MNXR190730_c11
   MNXM20 + MNXM728337 → MNXM1103447 + MNXM741173  (cytosol_11)
   Genes: HRD57_01830

36371. MNXR189610_c11
   MNXM1103447 + MNXM741664 → MNXM728337 + MNXM730221  (cytosol_11)
   Genes: HRD57_02925

36372. MNXR145295_c11
   MNXM3 + MNXM728337 + MNXM90879 → MNXM1 + MNXM11 + MNXM728294 + MNXM741226  (cytosol_11)
   Genes: HRD57_02865

36373. MNXR149254_c11
   MNXM1 + MNXM733503 + MNXM2228 → MNXM162270 + MNXM737233  (cytosol_11)
   Genes: HRD57_02630

36374. MNXR135711_c11
   MNXM1 + MNXM731940 + MNXM5086 → MNXM13 + MNXM740696 + MNXM6837  (cytosol_11)

36375. MNXR135778_c11
   MNXM1 + MNXM738702 + MNXM5959 → MNXM5 + MNXM5679  (cytosol_11)
   Genes: HRD57_05460

36376. MNXR135777_c11_r
   MNXM8 + MNXM5679 → MNXM1 + MNXM10 + MNXM5959  (cytosol_11)
   Genes: HRD57_05460

36377. MNXR94831_c11_r
   2 MNXM1 + MNXM10 + MNXM645 → H2O + MNXM8 + MNXM1401  (cytosol_11)
   Genes: HRD57_09705

36378. MNXR94831_c11
   H2O + MNXM8 + MNXM1401 → 2 MNXM1 + MNXM10 + MNXM645  (cytosol_11)
   Genes: HRD57_09705

36379. MNXR148249_c11_r
   MNXM1 + MNXM10 + MNXM732894 → MNXM8 + MNXM169484  (cytosol_11)
   Genes: HRD57_12260 or HRD57_13005

36380. MNXR148249_c11
   MNXM8 + MNXM169484 → MNXM1 + MNXM10 + MNXM732894  (cytosol_11)
   Genes: HRD57_12260 or HRD57_13005

36381. MNXR192399_c11_r
   MNXM1 + MNXM10 + MNXM1106 → MNXM8 + MNXM1107676  (cytosol_11)
   Genes: HRD57_09565

36382. MNXR192399_c11
   MNXM8 + MNXM1107676 → MNXM1 + MNXM10 + MNXM1106  (cytosol_11)
   Genes: HRD57_09565

36383. MNXR105358_c11_r
   2 MNXM1 + MNXM10 + MNXM1572 → H2O + MNXM8 + MNXM305  (cytosol_11)
   Genes: HRD57_09705

36384. MNXR101668_c11
   H2O + MNXM8 + MNXM727276 + MNXM305 → MNXM1 + MNXM10 + MNXM60 + MNXM1106156  (cytosol_11)
   Genes: HRD57_09705

36385. MNXR151083_c11_r
   3 MNXM1 + MNXM10 + MNXM726803 → H2O + MNXM8 + MNXM730595  (cytosol_11)
   Genes: HRD57_09705

36386. MNXR151083_c11
   H2O + MNXM8 + MNXM730595 → 3 MNXM1 + MNXM10 + MNXM726803  (cytosol_11)
   Genes: HRD57_09705

36387. MNXR152949_c11_r
   2 MNXM1 + MNXM10 + MNXM728089 → H2O + MNXM8 + MNXM1745  (cytosol_11)
   Genes: HRD57_09705

36388. MNXR152949_c11
   H2O + MNXM8 + MNXM1745 → 2 MNXM1 + MNXM10 + MNXM728089  (cytosol_11)
   Genes: HRD57_09705

36389. MNXR152688_c11_r
   2 MNXM1 + MNXM10 + MNXM727084 → H2O + MNXM8 + MNXM1107920  (cytosol_11)
   Genes: HRD57_09705

36390. MNXR152688_c11
   H2O + MNXM8 + MNXM1107920 → 2 MNXM1 + MNXM10 + MNXM727084  (cytosol_11)
   Genes: HRD57_09705

36391. MNXR145234_c11_r
   MNXM1 + MNXM10 + MNXM733010 → 2 H2O + MNXM8 + MNXM848  (cytosol_11)
   Genes: HRD57_09705

36392. MNXR145234_c11
   2 H2O + MNXM8 + MNXM848 → MNXM1 + MNXM10 + MNXM733010  (cytosol_11)
   Genes: HRD57_09705

36393. MNXR192167_c11_r
   2 MNXM1 + MNXM10 + MNXM1107209 → H2O + MNXM8 + MNXM1174  (cytosol_11)
   Genes: HRD57_09705

36394. MNXR192167_c11
   H2O + MNXM8 + MNXM1174 → 2 MNXM1 + MNXM10 + MNXM1107209  (cytosol_11)
   Genes: HRD57_09705

36395. MNXR94840_c11_r
   2 MNXM1 + MNXM10 + MNXM3473 → H2O + MNXM8 + MNXM1633  (cytosol_11)
   Genes: HRD57_09705

36396. MNXR94840_c11
   H2O + MNXM8 + MNXM1633 → 2 MNXM1 + MNXM10 + MNXM3473  (cytosol_11)
   Genes: HRD57_09705

36397. MNXR94912_c11_r
   2 MNXM1 + MNXM10 + MNXM3287 → H2O + MNXM8 + MNXM4183  (cytosol_11)
   Genes: HRD57_09705

36398. MNXR94912_c11
   H2O + MNXM8 + MNXM4183 → 2 MNXM1 + MNXM10 + MNXM3287  (cytosol_11)
   Genes: HRD57_09705

36399. MNXR94928_c11_r
   2 MNXM1 + MNXM10 + MNXM730643 → H2O + MNXM8 + MNXM730543  (cytosol_11)
   Genes: HRD57_09705

36400. MNXR94928_c11
   H2O + MNXM8 + MNXM730543 → 2 MNXM1 + MNXM10 + MNXM730643  (cytosol_11)
   Genes: HRD57_09705

36401. MNXR149018_c11_r
   2 MNXM1 + MNXM10 + MNXM732179 → H2O + MNXM8 + MNXM1057  (cytosol_11)
   Genes: HRD57_09705

36402. MNXR149018_c11
   H2O + MNXM8 + MNXM1057 → 2 MNXM1 + MNXM10 + MNXM732179  (cytosol_11)
   Genes: HRD57_09705

36403. MNXR101326_c11_r
   2 MNXM1 + MNXM10 + MNXM91418 → H2O + MNXM8 + MNXM5416  (cytosol_11)
   Genes: HRD57_09705

36404. MNXR101326_c11
   H2O + MNXM8 + MNXM5416 → 2 MNXM1 + MNXM10 + MNXM91418  (cytosol_11)
   Genes: HRD57_09705

36405. MNXR104368_c11_r
   2 MNXM1 + MNXM10 + MNXM1757 → H2O + MNXM8 + MNXM1763  (cytosol_11)
   Genes: HRD57_09705 or HRD57_12880

36406. MNXR104368_c11
   H2O + MNXM8 + MNXM1763 → 2 MNXM1 + MNXM10 + MNXM1757  (cytosol_11)
   Genes: HRD57_09705 or HRD57_12880

36407. MNXR101805_c11_r
   2 MNXM1 + MNXM10 + MNXM2083 → H2O + MNXM8 + MNXM1527  (cytosol_11)
   Genes: HRD57_09705

36408. MNXR101805_c11
   H2O + MNXM8 + MNXM1527 → 2 MNXM1 + MNXM10 + MNXM2083  (cytosol_11)
   Genes: HRD57_09705

36409. MNXR109411_c11_r
   2 MNXM1 + MNXM10 + MNXM4764 → H2O + MNXM8 + MNXM5879  (cytosol_11)
   Genes: HRD57_09705

36410. MNXR109411_c11
   H2O + MNXM8 + MNXM5879 → 2 MNXM1 + MNXM10 + MNXM4764  (cytosol_11)
   Genes: HRD57_09705

36411. MNXR109444_c11_r
   MNXM1 + MNXM10 + MNXM2194 → MNXM8 + MNXM3180  (cytosol_11)
   Genes: HRD57_09705

36412. MNXR109444_c11
   MNXM8 + MNXM3180 → MNXM1 + MNXM10 + MNXM2194  (cytosol_11)
   Genes: HRD57_09705

36413. MNXR109445_c11_r
   2 MNXM1 + MNXM10 + MNXM2088 → H2O + MNXM8 + MNXM2194  (cytosol_11)
   Genes: HRD57_09705

36414. MNXR109445_c11
   H2O + MNXM8 + MNXM2194 → 2 MNXM1 + MNXM10 + MNXM2088  (cytosol_11)
   Genes: HRD57_09705

36415. MNXR109457_c11_r
   2 MNXM1 + MNXM10 + MNXM1468 → H2O + MNXM8 + MNXM1816  (cytosol_11)
   Genes: HRD57_09705

36416. MNXR109457_c11
   H2O + MNXM8 + MNXM1816 → 2 MNXM1 + MNXM10 + MNXM1468  (cytosol_11)
   Genes: HRD57_09705

36417. MNXR100670_c11_r
   2 MNXM1 + MNXM10 + MNXM5467 → H2O + MNXM8 + MNXM2927  (cytosol_11)
   Genes: HRD57_09705

36418. MNXR100670_c11
   H2O + MNXM8 + MNXM2927 → 2 MNXM1 + MNXM10 + MNXM5467  (cytosol_11)
   Genes: HRD57_09705

36419. MNXR103375_c11_r
   2 MNXM1 + MNXM10 + MNXM2414 → H2O + MNXM8 + MNXM2149  (cytosol_11)
   Genes: HRD57_09705

36420. MNXR103375_c11
   H2O + MNXM8 + MNXM2149 → 2 MNXM1 + MNXM10 + MNXM2414  (cytosol_11)
   Genes: HRD57_09705

36421. MNXR110697_c11_r
   2 MNXM1 + MNXM10 + MNXM1949 → H2O + MNXM8 + MNXM434  (cytosol_11)
   Genes: HRD57_09705

36422. MNXR110697_c11
   H2O + MNXM8 + MNXM434 → 2 MNXM1 + MNXM10 + MNXM1949  (cytosol_11)
   Genes: HRD57_09705

36423. MNXR110855_c11_r
   2 MNXM1 + MNXM10 + MNXM1475 → H2O + MNXM8 + MNXM2121  (cytosol_11)
   Genes: HRD57_09705

36424. MNXR110855_c11
   H2O + MNXM8 + MNXM2121 → 2 MNXM1 + MNXM10 + MNXM1475  (cytosol_11)
   Genes: HRD57_09705

36425. MNXR147857_c11_r
   MNXM1 + MNXM10 + MNXM733553 → MNXM8 + MNXM740827  (cytosol_11)
   Genes: HRD57_03495 or HRD57_12260 or HRD57_13005

36426. MNXR147857_c11
   MNXM8 + MNXM740827 → MNXM1 + MNXM10 + MNXM733553  (cytosol_11)
   Genes: HRD57_03495 or HRD57_12260 or HRD57_13005

36427. MNXR144969_c11_r
   MNXM1 + MNXM10 + MNXM741253 → MNXM8 + MNXM731218  (cytosol_11)
   Genes: HRD57_06430

36428. MNXR144969_c11
   MNXM8 + MNXM731218 → MNXM1 + MNXM10 + MNXM741253  (cytosol_11)
   Genes: HRD57_06430

36429. MNXR111262_c11_r
   2 MNXM1 + MNXM10 + MNXM737 → H2O + MNXM8 + MNXM2483  (cytosol_11)
   Genes: HRD57_09705

36430. MNXR111262_c11
   H2O + MNXM8 + MNXM2483 → 2 MNXM1 + MNXM10 + MNXM737  (cytosol_11)
   Genes: HRD57_09705

36431. MNXR95733_c11_r
   2 MNXM1 + MNXM10 + MNXM1043 → H2O + MNXM8 + MNXM7260  (cytosol_11)
   Genes: HRD57_09705

36432. MNXR95733_c11
   H2O + MNXM8 + MNXM7260 → 2 MNXM1 + MNXM10 + MNXM1043  (cytosol_11)
   Genes: HRD57_09705

36433. MNXR95735_c11_r
   2 MNXM1 + MNXM402 + MNXM10 → H2O + MNXM8 + MNXM11432  (cytosol_11)
   Genes: HRD57_09705

36434. MNXR95735_c11
   H2O + MNXM8 + MNXM11432 → 2 MNXM1 + MNXM402 + MNXM10  (cytosol_11)
   Genes: HRD57_09705

36435. MNXR95737_c11_r
   2 MNXM1 + MNXM314 + MNXM10 → H2O + MNXM8 + MNXM13002  (cytosol_11)
   Genes: HRD57_09705

36436. MNXR95737_c11
   H2O + MNXM8 + MNXM13002 → 2 MNXM1 + MNXM314 + MNXM10  (cytosol_11)
   Genes: HRD57_09705

36437. MNXR152954_c11_r
   2 MNXM1 + MNXM10 + MNXM3382 → H2O + MNXM8 + MNXM730613  (cytosol_11)
   Genes: HRD57_09705

36438. MNXR152954_c11
   H2O + MNXM8 + MNXM730613 → 2 MNXM1 + MNXM10 + MNXM3382  (cytosol_11)
   Genes: HRD57_09705

36439. MNXR95758_c11_r
   2 MNXM1 + MNXM10 + MNXM1653 → H2O + MNXM8 + MNXM8718  (cytosol_11)
   Genes: HRD57_09705

36440. MNXR95758_c11
   H2O + MNXM8 + MNXM8718 → 2 MNXM1 + MNXM10 + MNXM1653  (cytosol_11)
   Genes: HRD57_09705

36441. MNXR95759_c11_r
   2 MNXM1 + MNXM10 + MNXM7416 → H2O + MNXM8 + MNXM8711  (cytosol_11)
   Genes: HRD57_09705

36442. MNXR95759_c11
   H2O + MNXM8 + MNXM8711 → 2 MNXM1 + MNXM10 + MNXM7416  (cytosol_11)
   Genes: HRD57_09705

36443. MNXR95760_c11_r
   2 MNXM1 + MNXM10 + MNXM750 → H2O + MNXM8 + MNXM2705  (cytosol_11)
   Genes: HRD57_09705

36444. MNXR95760_c11
   H2O + MNXM8 + MNXM2705 → 2 MNXM1 + MNXM10 + MNXM750  (cytosol_11)
   Genes: HRD57_09705

36445. MNXR95761_c11_r
   2 MNXM1 + MNXM10 + MNXM12480 → H2O + MNXM8 + MNXM19927  (cytosol_11)
   Genes: HRD57_09705

36446. MNXR95761_c11
   H2O + MNXM8 + MNXM19927 → 2 MNXM1 + MNXM10 + MNXM12480  (cytosol_11)
   Genes: HRD57_09705

36447. MNXR136657_c11_r
   2 MNXM1 + MNXM10 + MNXM1103802 → MNXM8 + MNXM12160  (cytosol_11)
   Genes: HRD57_08280

36448. MNXR136657_c11
   MNXM8 + MNXM12160 → 2 MNXM1 + MNXM10 + MNXM1103802  (cytosol_11)
   Genes: HRD57_08280

36449. MNXR95106_c11_r
   MNXM1 + MNXM10 + MNXM6955 → H2O + MNXM8 + MNXM3196  (cytosol_11)
   Genes: HRD57_12520

36450. MNXR95106_c11
   H2O + MNXM8 + MNXM3196 → MNXM1 + MNXM10 + MNXM6955  (cytosol_11)
   Genes: HRD57_12520

36451. MNXR111837_c11_r
   2 MNXM1 + MNXM10 + MNXM5656 → H2O + MNXM8 + MNXM2968  (cytosol_11)
   Genes: HRD57_09705

36452. MNXR111837_c11
   H2O + MNXM8 + MNXM2968 → 2 MNXM1 + MNXM10 + MNXM5656  (cytosol_11)
   Genes: HRD57_09705

36453. MNXR111859_c11_r
   2 MNXM1 + MNXM10 + MNXM6085 → H2O + MNXM8 + MNXM3835  (cytosol_11)
   Genes: HRD57_09705

36454. MNXR111859_c11
   H2O + MNXM8 + MNXM3835 → 2 MNXM1 + MNXM10 + MNXM6085  (cytosol_11)
   Genes: HRD57_09705

36455. MNXR150234_c11_r
   2 MNXM1 + MNXM10 + MNXM726250 → H2O + MNXM8 + MNXM730481  (cytosol_11)
   Genes: HRD57_09705

36456. MNXR150234_c11
   H2O + MNXM8 + MNXM730481 → 2 MNXM1 + MNXM10 + MNXM726250  (cytosol_11)
   Genes: HRD57_09705

36457. MNXR195380_c11_r
   MNXM1 + MNXM10 + MNXM1137687 → H2O + MNXM8 + MNXM2779  (cytosol_11)
   Genes: HRD57_09705

36458. MNXR195380_c11
   H2O + MNXM8 + MNXM2779 → MNXM1 + MNXM10 + MNXM1137687  (cytosol_11)
   Genes: HRD57_09705

36459. MNXR173232_c11_r
   MNXM1 + MNXM10 + MNXM730690 → MNXM8 + MNXM740330  (cytosol_11)
   Genes: HRD57_03495 or HRD57_12260 or HRD57_13005

36460. MNXR173232_c11
   MNXM8 + MNXM740330 → MNXM1 + MNXM10 + MNXM730690  (cytosol_11)
   Genes: HRD57_03495 or HRD57_12260 or HRD57_13005

36461. MNXR173233_c11_r
   MNXM1 + MNXM10 + MNXM735718 → MNXM8 + MNXM740330  (cytosol_11)
   Genes: HRD57_03495 or HRD57_12260 or HRD57_13005

36462. MNXR173233_c11
   MNXM8 + MNXM740330 → MNXM1 + MNXM10 + MNXM735718  (cytosol_11)
   Genes: HRD57_03495 or HRD57_12260 or HRD57_13005

36463. MNXR173530_c11_r
   MNXM1 + MNXM10 + MNXM741255 → MNXM8 + MNXM731220  (cytosol_11)
   Genes: HRD57_06430

36464. MNXR173530_c11
   MNXM8 + MNXM731220 → MNXM1 + MNXM10 + MNXM741255  (cytosol_11)
   Genes: HRD57_06430

36465. MNXR109330_c11_r
   2 MNXM1 + MNXM10 + MNXM3479 → H2O + MNXM8 + MNXM2644  (cytosol_11)
   Genes: HRD57_09705

36466. MNXR109330_c11
   H2O + MNXM8 + MNXM2644 → 2 MNXM1 + MNXM10 + MNXM3479  (cytosol_11)
   Genes: HRD57_09705

36467. MNXR151007_c11_r
   MNXM1 + MNXM10 + MNXM734585 → MNXM8 + MNXM162429  (cytosol_11)
   Genes: HRD57_03495 or HRD57_07490 or HRD57_12260 or HRD57_13005

36468. MNXR151007_c11
   MNXM8 + MNXM162429 → MNXM1 + MNXM10 + MNXM734585  (cytosol_11)
   Genes: HRD57_03495 or HRD57_07490 or HRD57_12260 or HRD57_13005

36469. MNXR120888_c11_r
   MNXM1 + MNXM10 + MNXM29311 → MNXM8 + MNXM730407  (cytosol_11)
   Genes: HRD57_03495 or HRD57_07490 or HRD57_12260 or HRD57_13005

36470. MNXR120888_c11
   MNXM8 + MNXM730407 → MNXM1 + MNXM10 + MNXM29311  (cytosol_11)
   Genes: HRD57_03495 or HRD57_07490 or HRD57_12260 or HRD57_13005

36471. MNXR135780_c11
   MNXM1 + MNXM738702 + MNXM5960 → MNXM5 + MNXM1469  (cytosol_11)
   Genes: HRD57_05460

36472. MNXR135779_c11_r
   MNXM8 + MNXM1469 → MNXM1 + MNXM10 + MNXM5960  (cytosol_11)
   Genes: HRD57_05460

36473. MNXR135782_c11
   MNXM1 + MNXM738702 + MNXM728711 → MNXM5 + MNXM728537  (cytosol_11)
   Genes: HRD57_05460

36474. MNXR109861_c11
   MNXM5 + MNXM582 → MNXM1 + MNXM738702 + MNXM936  (cytosol_11)
   Genes: HRD57_03495 or HRD57_12260 or HRD57_13005

36475. MNXR135784_c11
   MNXM1 + MNXM738702 + MNXM5961 → MNXM5 + MNXM162372  (cytosol_11)
   Genes: HRD57_05460

36476. MNXR135784_c11_r
   MNXM5 + MNXM162372 → MNXM1 + MNXM738702 + MNXM5961  (cytosol_11)
   Genes: HRD57_05460

36477. MNXR135788_c11
   MNXM1 + MNXM738702 + MNXM5958 → MNXM5 + MNXM728703  (cytosol_11)
   Genes: HRD57_05460

36478. MNXR145410_c11
   MNXM5 + MNXM732881 → MNXM1 + MNXM738702 + MNXM310  (cytosol_11)
   Genes: HRD57_03495 or HRD57_07490 or HRD57_12260 or HRD57_13005

36479. MNXR145330_c11
   MNXM1 + MNXM1104266 + MNXM731940 → MNXM727276 + MNXM13 + MNXM727386  (cytosol_11)
   Genes: HRD57_08295

36480. MNXR134477_c11
   MNXM727276 + MNXM1104147 → MNXM1106156 + MNXM726654  (cytosol_11)
   Genes: HRD57_09705 or HRD57_09020

36481. MNXR109642_c11
   MNXM727276 + MNXM735308 → MNXM1 + MNXM1104266 + MNXM1104318  (cytosol_11)
   Genes: HRD57_09705 or HRD57_09020

36482. MNXR111482_c11
   MNXM1104266 + MNXM731086 → MNXM727276 + MNXM731107  (cytosol_11)
   Genes: HRD57_09705 or HRD57_09020

36483. MNXR111670_c11
   MNXM727276 + MNXM733979 → MNXM1104266 + MNXM738155  (cytosol_11)
   Genes: HRD57_09705 or HRD57_09020

36484. MNXR111520_c11
   MNXM1104266 + MNXM1104405 → MNXM727276 + MNXM91783  (cytosol_11)
   Genes: HRD57_09705 or HRD57_09020

36485. MNXR111674_c11
   MNXM727276 + MNXM738151 → MNXM1 + MNXM1104266 + MNXM1104459  (cytosol_11)
   Genes: HRD57_09705 or HRD57_09020

36486. MNXR111536_c11
   MNXM1104266 + MNXM1106061 → MNXM727276 + MNXM739237  (cytosol_11)
   Genes: HRD57_09705 or HRD57_09020

36487. MNXR190507_c11
   MNXM727276 + MNXM1104572 → MNXM1 + MNXM1104266 + MNXM1106160  (cytosol_11)
   Genes: HRD57_09705 or HRD57_09020

36488. MNXR116529_c11
   MNXM1 + MNXM1104266 + MNXM733230 → MNXM26 + MNXM3159  (cytosol_11)
   Genes: HRD57_09705

36489. MNXR108580_c11_r
   MNXM26 + MNXM3159 → MNXM1 + MNXM1104266 + MNXM1101251  (cytosol_11)
   Genes: HRD57_09705

36490. MNXR173359_c11
   MNXM1 + MNXM1104266 + MNXM733231 → MNXM26 + MNXM3159  (cytosol_11)
   Genes: HRD57_09705

36491. MNXR134492_c11_r
   MNXM1 + MNXM26 + MNXM731932 → MNXM732923 + MNXM731457  (cytosol_11)
   Genes: HRD57_01980

36492. MNXR134492_c11
   MNXM732923 + MNXM731457 → MNXM1 + MNXM26 + MNXM731932  (cytosol_11)
   Genes: HRD57_01980

36493. MNXR191939_c11
   MNXM1 + MNXM738702 + MNXM1108176 → MNXM5 + MNXM1233  (cytosol_11)
   Genes: HRD57_03495 or HRD57_12260 or HRD57_13005

36494. MNXR192072_c11_r
   MNXM8 + MNXM1233 → MNXM1 + MNXM10 + MNXM1108175  (cytosol_11)
   Genes: HRD57_03495 or HRD57_12260 or HRD57_13005

36495. MNXR157513_c11
   MNXM1108175 → MNXM1092490  (cytosol_11)